AGORA2 Salmonella enterica subsp enterica serovar Enteritidis str 607308 19: Sulfur metabolism
Organism: Salmonella enterica subsp enterica serovar Enteritidis str 607308 19
6 reactions and 8 genes.

reaction | equation | compartment | EC | gene rule | PMID
Adenosine phosphosulfate reductase (Menaquinol) | Menaquinol 8 + Phosphoadenosine phosphosulfate → 2 proton + Menaquinone 8 + adenosine 3,5-bismonophosphate(4-) + Sulfite | cytosol | 1.8.4.8 | 887069.3.1394_12.peg | -
sulfite reductase (NADPH2) | 5 proton + 3 Nicotinamide adenine dinucleotide phosphate - reduced + Sulfite → 3 Water + Hydrogen sulfide + 3 Nicotinamide adenine dinucleotide phosphate | cytosol | 1.8.1.2 | 887069.3.1395_14.peg or 887069.3.1396_15.peg | -
Thiosulfate Sulfurtransferase | hydrogen cyanide + thiosulfate(2-) ⇌ proton + Sulfite + thiocyanate | cytosol | 2.8.1.1 | SEEE0819_RS38595 | -
Sulfate adenyltransferase | ATP + GTP + Water + sulfate → 5-adenylyl sulfate(2-) + GDP + hydrogenphosphate + Diphosphate | cytosol | 2.7.7.4 | SEEE0819_RS30595 and SEEE0819_RS30600 | -
AMP,sulfite:thioredoxin-disulfide oxidoreductase(adenosine-5-phosphosulfate-forming) | Water + Phosphoadenosine phosphosulfate + Reduced thioredoxin → AMP + 2 proton + hydrogenphosphate + Sulfite + Oxidized thioredoxin | cytosol | 1.8.4.10 | unknown gene and SEEE0819_RS30655 | -
Thioredoxin reductase (EC 1.8.1.9) | proton + Nicotinamide adenine dinucleotide phosphate - reduced + Oxidized thioredoxin ⇌ Nicotinamide adenine dinucleotide phosphate + Reduced thioredoxin | cytosol | 1.8.1.9 | SEEE0819_RS44380 | -